AGORA2 Gemella haemolysans ATCC 10379: Glycolysis/gluconeogenesis
Organism: Gemella haemolysans ATCC 10379
22 reactions and 25 genes.
Reactions are grouped by the subsystem they have in other AGORA2 strains.

reaction | equation | compartment | EC | gene rule | PMID
ENO: Enolase | D-Glycerate 2-phosphate <=> H2O + Phosphoenolpyruvate | cytoplasm | 4.2.1.11 | 546270.5.peg.27 | -
PYK: Pyruvate Kinase | ADP + H+ + Phosphoenolpyruvate => ATP + Pyruvate | cytoplasm | 2.7.1.40 | g.2189.peg.1067 or g.2189.peg.1666 or g.2189.peg.361 | -
LDH_L: L-Lactate Dehydrogenase | L-lactate + NAD+ <=> H+ + NADH + Pyruvate | cytoplasm | 1.1.1.27 | g.2189.peg.1573 or g.2189.peg.1573 | -
PPDK: Pyruvate,phosphate dikinase. | ATP + phosphate + Pyruvate => AMP + H+ + Phosphoenolpyruvate + Diphosphate | cytoplasm | 2.7.9.1 | g.2189.peg.612 | -
FRUK: fructose-1-phosphate kinase | ATP + D-Fructose 1-phosphate => ADP + D-Fructose 1,6-bisphosphate + H+ | cytoplasm | 2.7.1.56 | 546270.5.peg.843 | -
FBA: Fructose-Bisphosphate Aldolase | D-Fructose 1,6-bisphosphate <=> Dihydroxyacetone phosphate + Glyceraldehyde 3-phosphate | cytoplasm | 4.1.2.13 | 546270.5.peg.1655 | -
TPI: Triose-Phosphate Isomerase | Dihydroxyacetone phosphate <=> Glyceraldehyde 3-phosphate | cytoplasm | 5.3.1.1 | 546270.5.peg.28 | -
GAPD: Glyceraldehyde-3-Phosphate Dehydrogenase | Glyceraldehyde 3-phosphate + NAD+ + phosphate <=> 3-Phospho-D-glyceroyl phosphate + H+ + NADH | cytoplasm | 1.2.1.12, 1.2.1.59 | 546270.5.peg.30 | -
PGK: Phosphoglycerate Kinase | 3-Phospho-D-glycerate + ATP <=> 3-Phospho-D-glyceroyl phosphate + ADP | cytoplasm | 2.7.2.3 | 546270.5.peg.29 | -
FBP: Fructose-Bisphosphatase | D-Fructose 1,6-bisphosphate + H2O => D-Fructose 6-phosphate + phosphate | cytoplasm | 3.1.3.11 | 546270.5.peg.1260 | -
G6PI3: beta-D-Glucose 6-phosphate ketol-isomerase | beta-D-glucose 6-phosphate <=> D-Fructose 6-phosphate | cytoplasm | 5.3.1.9 | g.2189.peg.75 | -
PFK: Phosphofructokinase | ATP + D-Fructose 6-phosphate => ADP + D-Fructose 1,6-bisphosphate + H+ | cytoplasm | 2.7.1.11 | 546270.5.peg.586 | -
PGI: Glucose-6-Phosphate Isomerase | D-Glucose 6-phosphate <=> D-Fructose 6-phosphate | cytoplasm | 5.3.1.9 | 546270.5.peg.1116 | -
GLGC: glucose-1-phosphate adenylyltransferase | ATP + D-Glucose 1-phosphate + H+ => ADP alpha-D-glucoside(2-) + Diphosphate | cytoplasm | 2.7.7.27 | g.2189.peg.763 and g.2189.peg.329 | -
HEX1: Hexokinase (D-Glucose:ATP) | ATP + D-glucose => ADP + D-Glucose 6-phosphate + H+ | cytoplasm | 2.7.1.1, 2.7.1.2 | - | -
G6PI: alpha-D-Glucose 6-phosphate ketol-isomerase | D-Glucose 6-phosphate <=> beta-D-glucose 6-phosphate | cytoplasm | 5.3.1.9 | g.2189.peg.75 | -
PGMT: Phosphoglucomutase | D-Glucose 1-phosphate <=> D-Glucose 6-phosphate | cytoplasm | 5.4.2.2, 5.4.2.5, 5.4.2.8 | - | -
PDHbr: pyruvate dehydrogenase (dihydrolipoamide) reversible | S-Acetyldihydrolipoamide + CoA <=> Acetyl-CoA + dihydrolipoamide | cytoplasm | 2.3.1.12 | g.2189.peg.1213 | -
PDHc: pyruvate dehydrogenase (dihydrolipoamide dehydrogenase) | dihydrolipoamide + NAD+ => H+ + lipoamide + NADH | cytoplasm | 1.8.1.4 | g.2189.peg.1154 or g.2189.peg.1404 | -
PEPCK: Phosphoenolpyruvate Carboxykinase (GTP) | GTP + Oxaloacetate => CO2 + GDP + Phosphoenolpyruvate | cytoplasm | 4.1.1.32 | g.2189.peg.373 | -
PFK_2: Phosphofructokinase | ATP + D-Tagatose 6-phosphate => ADP + H+ + D-Tagatose 1,6-biphosphate | cytoplasm | 2.7.1.11 | (unknown gene and g.2189.peg.1562) or g.2189.peg.1044 | -
PGM: Phosphoglycerate Mutase | D-Glycerate 2-phosphate <=> 3-Phospho-D-glycerate | cytoplasm | 5.4.2.1, 5.4.2.11, 5.4.2.12 | 546270.5.peg.1593 or 546270.5.peg.235 | -

Genes: 546270.5.peg.27, 546270.5.peg.1655, 546270.5.peg.1260, 546270.5.peg.843, g.2189.peg.75, 546270.5.peg.30, g.2189.peg.763, g.2189.peg.329, g.2189.peg.1573, g.2189.peg.1213, g.2189.peg.1154, g.2189.peg.1404, g.2189.peg.373, 546270.5.peg.586, g.2189.peg.1562, g.2189.peg.1044, 546270.5.peg.1116, 546270.5.peg.29, 546270.5.peg.1593, 546270.5.peg.235, g.2189.peg.612, g.2189.peg.1067, g.2189.peg.1666, g.2189.peg.361, 546270.5.peg.28